Citrate cycle (TCA cycle) in Lactobacillus sp. HMSC077C11
Subsystem of Lactobacillus sp. HMSC077C11 (Tjmoutinho/Lactobacillus), a genome-scale metabolic model of Lactobacillus sp. HMSC077C11. It holds 3 reactions and 2 genes.
The model file names no subsystems; reactions are grouped by the subsystem or pathway that their identifiers have in BiGG, VMH, KEGG or MetaCyc, so a group may be only a fragment of its pathway.

reaction | equation | compartment | EC | gene rule | PMID
rxn00799_c: (S)-malate hydro-lyase (fumarate-forming) | L-Malate <=> H2O + Fumarate | cytosol | 4.2.1.2 | 1715170_._3_._peg_._2649 | -
rxn02376_c: 3-Carboxy-1-hydroxypropyl-ThPP:lipoamde | Lipoamide + 3-Carboxy-1-hydroxypropyl-ThPP <=> TPP + S-Succinyldihydrolipoamide | cytosol | 1.2.4.2 | 1715170_._3_._peg_._514 | -
rxn00441_c: 2-Oxoglutarate:Thiamin diphosphate 2-oxidoreductase(decarboxylating | 2-Oxoglutarate + TPP + H+ => CO2 + 3-Carboxy-1-hydroxypropyl-ThPP | cytosol | 1.2.4.2 | 1715170_._3_._peg_._514 | -

Genes: 1715170_._3_._peg_._514, 1715170_._3_._peg_._2649